ModelinRefCondition_dgdg181_c (bgoli/cbmpy-dev): Citric Acid Cycle
Organism: an organism or community that the file does not name
7 reactions.
The model file names no subsystems; reactions are grouped by the subsystem or pathway that their identifiers have in BiGG, VMH, KEGG or MetaCyc, so a group may be only a fragment of its pathway.

reaction | equation | compartment | EC | gene rule | PMID
isocitrate dehydrogenase (NADP) | NADP+ + Isocitrate => CO2 + NADPH + 2-Oxoglutarate | cytosol | - | - | -
2 oxoglutarate decarboxylase | 2-Oxoglutarate + H+ => CO2 + Succinic semialdehyde | cytosol | 4.1.1.71 | - | -
Succinate dehydrogenase | Succinate [cytosol] + FAD [cytosol] <=> FADH2 [extracellular space] + Fumarate [cytosol] | several | 1.3.5.1 | - | -
fumarase | H2O + Fumarate <=> L-Malate | cytosol | 4.2.1.2 | - | -
malate dehydrogenase | NAD+ + L-Malate <=> H+ + NADH + Oxaloacetate | cytosol | 1.1.1.299, 1.1.1.37 | - | -
citrate synthase | H2O + Acetyl-CoA + Oxaloacetate => H+ + CoA + Citrate | cytosol | 2.3.3.1, 2.3.3.16, 2.3.3.3 | - | -
succinyl-CoA synthetase (ADP-forming) | ATP + CoA + Succinate <=> ADP + Phosphate + Succinyl-CoA | cytosol | 6.2.1.5 | - | -